KBase model GCF_000085865.1, a genome-scale metabolic model of Metamycoplasma hominis ATCC 23114: subsystems with one or two reactions
The model file names no subsystems; reactions are grouped by the subsystem or pathway that their identifiers have in BiGG, VMH, KEGG or MetaCyc, so a group may be only a fragment of its pathway.

(aminomethyl)phosphonate degradation
- H2O + PPi => 2 Phosphate + H+ in the cytosol. diphosphate phosphohydrolase (EC 3.6.1.1), encoded by MHO_RS01045.

Taurine and hypotaurine metabolism
- ATP + Acetate <=> ADP + Acetylphosphate in the cytosol. ATP:acetate phosphotransferase (EC 2.7.2.1, 2.7.2.15), encoded by MHO_RS02150.

Transport, Vacuolar
- H2O [cytosol] => H2O [extracellular space]. H2Ot5, no gene assigned.

Oxidative Phosphorylation
- L-Lactate + Ubiquinone-8 => Pyruvate + Ubiquinol-8 in the cytosol. lactate oxidation (EC 1.1.2.3), encoded by MHO_RS02005.
- L-Lactate + Menaquinone 8 => Pyruvate + Menaquinol 8 in the cytosol. L-Lactate dehydrogenase (menaquinone) (EC 1.1.2.3), encoded by MHO_RS02005.

superpathway of phospholipid biosynthesis I (bacteria)
- Glycerol-3-phosphate + strcoa => CoA + 1-octadecanoyl-sn-glycerol 3-phosphate in the cytosol. acyl-CoA:sn-glycerol-3-phosphate 1-O-acyltransferase (EC 2.3.1.15), encoded by MHO_RS02445 and MHO_RS02615.

Lysine degradation
- 2-Oxo-6-aminocaproate => H2O + H+ + delta1-Piperideine-2-carboxylate in the cytosol. 6-Amino-2-oxohexanoate cyclation, no gene assigned.

Methane metabolism
- ATP + D-fructose-6-phosphate => ADP + H+ + D-fructose-1,6-bisphosphate in the cytosol. ATP:D-fructose-6-phosphate 1-phosphotransferase (EC 2.7.1.11), no gene assigned.
- D-fructose-1,6-bisphosphate <=> Glycerone-phosphate + Glyceraldehyde3-phosphate in the cytosol. D-fructose-1,6-bisphosphate D-glyceraldehyde-3-phosphate-lyase (glycerone-phosphate-forming) (EC 4.1.2.13), encoded by MHO_RS00370.

Butanoate metabolism
- NADH + H+ + Butanal <=> NAD + n-Butanol in the cytosol. rxn02527 (EC 1.1.1.-), encoded by MHO_RS01010.

Fructose and mannose metabolism
- D-fructose-1-phosphate <=> Glycerone-phosphate + D-Glyceraldehyde in the cytosol. D-Fructose 1-phosphate D-glyceraldehyde-3-phosphate-lyase (EC 4.1.2.13), encoded by MHO_RS00370.

Glutathione metabolism
- H2O + Cys-Gly <=> Glycine + L-Cysteine in the cytosol. L-cysteinylglycine dipeptidase (EC 3.4.11.1, 3.4.11.2, 3.4.11.23), encoded by MHO_RS01580 or (MHO_RS02410 and MHO_RS02415) or MHO_RS01195.
- L-Glutamate + Cys-Gly => H2O + GSH in the cytosol. glutathione gamma-glutamylaminopeptidase (EC 2.3.2.2, 3.4.19.13), no gene assigned.

ATP biosynthesis
- ADP [cytosol] + Phosphate [cytosol] + 4 H+ [extracellular space] <=> H2O [cytosol] + ATP [cytosol] + 3 H+ [cytosol]. F(1)-ATPase (EC 3.6.3.14, 7.1.2.2), encoded by MHO_RS00150 and MHO_RS00135 and MHO_RS00140 and MHO_RS00145 and MHO_RS00155.

Inorganic Ion Transport and Metabolism
- H2O [cytosol] + ATP [cytosol] + fe3 [extracellular space] => ADP [cytosol] + Phosphate [cytosol] + H+ [cytosol] + fe3 [cytosol]. ATP phosphohydrolase (ferric-ion-transporting) (EC 3.6.3.30, 7.2.2.e), no gene assigned.
- Sulfate + H+ => 2 O2 + H2S in the cytosol. Hydrogen sulfide oxidation, no gene assigned.

Channel-type facilitator
- H+ [extracellular space] + K+ [cytosol] <=> H+ [cytosol] + K+ [extracellular space]. potassium transport out via proton antiport (EC 2.A.37.-.-), encoded by MHO_RS00180 or MHO_RS00185.

Nucleotide Metabolism
- AMP + Triphosphate <=> ADP + PPi in the cytosol. adenylate kinase (Inorganic triphosphate), encoded by MHO_RS01585.

superpathway of chorismate metabolism
- H2O + GTP => Formate + H+ + 7,8-Dihydroneopterin 3'-triphosphate in the cytosol. GTP 7,8-8,9-dihydrolase (EC 3.5.4.16), no gene assigned.
- 1-4-Dihydroxy-2-naphthoate + Farnesylfarnesylgeraniol => CO2 + PPi + 2-Demethylmenaquinol 8 in the cytosol. 1,4-dihydroxy-2-naphthoate octaprenyltransferase (EC 2.5.1.74), no gene assigned.

Nucleotide Salvage Pathway
- PPi + 2 H+ + dTMP => H2O + TTP in the cytosol. Nucleoside triphosphate pyrophosphorylase (dttp) (EC 3.6.1.-), no gene assigned.
- 2 Phosphate + 3 H+ + GMP => 2 H2O + GTP in the cytosol. GTP diphosphohydrolase, no gene assigned.

Starch and sucrose metabolism
- D-Glucose + Maltotetraose => Maltose + Amylotriose in the cytosol. Amylomaltase (maltotriose) (EC 2.4.1.25, 2.4.1.8, 3.2.1.20), no gene assigned.
- D-Glucose + D-glucose-6-phosphate => H2O + Trehalose 6-phosphate in the cytosol. alpha,alpha-Trehalose-6-phosphate phosphoglucohydrolase (EC 3.2.1.122, 3.2.1.93), no gene assigned.

Fatty acid synthesis
- 8 H2O + 16 NADP + 7 CO2 + 7 ACP + Octadecanoyl-ACP => 16 NADPH + 15 H+ + Acetoacetyl-ACP + 7 Malonyl-acyl-carrierprotein- in the cytosol. Fatty acid biosynthesis (n-C18:0), no gene assigned.

D-Alanine metabolism
- ATP + 2 D-Alanine => ADP + Phosphate + H+ + Ala-Ala in the cytosol. D-AlanineD-Alanine ligase (ADP-forming) (EC 6.3.2.4), no gene assigned.

D-Glutamine and D-glutamate metabolism
- ATP + L-Alanine + UDP-MurNAc => ADP + Phosphate + H+ + UDP-N-acetylmuramoyl-L-alanine in the cytosol. UDP-N-acetylmuramate:L-alanine ligase (ADP-forming) (EC 6.3.2.8), no gene assigned.
- ATP + D-Glutamate + UDP-N-acetylmuramoyl-L-alanine => ADP + Phosphate + H+ + UDP-N-acetylmuramoyl-L-alanyl-D-glutamate in the cytosol. UDP-N-acetylmuramoyl-L-alanine:D-glutamate ligase(ADP-forming) (EC 6.3.2.9), no gene assigned.

Cell Envelope Biosynthesis
- ACP + tetradecenoate => H2O + Tetradecenoyl-ACP in the cytosol. fatty-acyl-ACP hydrolase (EC 3.1.2.14), no gene assigned.
- ACP + hexadecenoate => H2O + Hexadecenoyl-ACP in the cytosol. fatty-acyl-ACP hydrolase (EC 3.1.2.14), no gene assigned.

Citrate cycle (TCA cycle)
- ATP + Pyruvate + H2CO3 => ADP + Phosphate + Oxaloacetate + H+ in the cytosol. Pyruvate:carbon-dioxide ligase (ADP-forming) (EC 6.4.1.1), no gene assigned.
- L-Malate => H2O + Fumarate in the cytosol. (S)-malate hydro-lyase (fumarate-forming) (EC 4.2.1.2), no gene assigned.

Nucleotides and nucleic acids
- CO2 + H2O2 + H+ + Allantoin => 2 H2O + O2 + Urate in the cytosol. uricase (EC 1.7.3.3), no gene assigned.

Valine, leucine, and isoleucine metabolism
- NADH + H+ + Dimethylacryloyl-CoA => NAD + Isovaleryl-CoA in the cytosol. acyl-CoA dehydrogenase (isovaleryl-CoA) (EC 1.3.99.10), no gene assigned.
- NAD + 2-Isopropylmalate => NADH + CO2 + 4MOP in the cytosol. 3-isopropylmalate dehydrogenase, no gene assigned.

Caffeine metabolism
- H2O + NAD + Formaldehyde + XAN => NADH + O2 + H+ + 3-Methylxanthine in the cytosol. rxn07757 (EC 1.13.12.-), no gene assigned.
- H2O + NADP + Formaldehyde + 3-Methylxanthine => NADPH + O2 + H+ + Theophylline in the cytosol. rxn07764 (EC 1.13.12.-), no gene assigned.

Threonine and Lysine Metabolism
- NADPH + NH3 + 2 H+ + tetrahydrodipicolinate => NADP + meso-2,6-Diaminopimelate in the cytosol. diaminopimelate dehydrogenase, no gene assigned.

Citric Acid Cycle
- Fumarate + 2-Demethylmenaquinol 8 => Succinate + 2-Demethylmenaquinone 8 in the cytosol. fumarate reductase (EC 1.3.99.1), no gene assigned.

UTP and CTP dephosphorylation II
- 2 Phosphate + 3 H+ + UMP => 2 H2O + UTP in the cytosol. ATP diphosphohydrolase (phosphate-forming) (EC 3.6.1.5), no gene assigned.

Transport, extracellular
- Ca2+ [extracellular space] + H+ [cytosol] => Ca2+ [cytosol] + H+ [extracellular space]. calcium transport in/out via proton antiporter (EC 2.A.19.-.-), no gene assigned.

Alternate Carbon Metabolism
- CO2 + 2 NH3 + Ureidoglycolate => 2 H2O + 2 H+ + Allantoate in the cytosol. allantoate amidohydrolase (EC 3.5.3.9), no gene assigned.
- D-Glucose + Amylotriose => H2O + Maltotetraose in the cytosol. Maltodextrin glucosidase (maltotetraose), no gene assigned.

Chloroalkane and chloroalkene degradation
- NADH + Formate + 2 H+ => H2O + NAD + Formaldehyde in the cytosol. Formaldehyde:NAD+ oxidoreductase (EC 1.2.1.46), no gene assigned.
- CO2 + Acetaldehyde => H+ + 3-Oxopropanoate in the cytosol. rxn04782 (EC 4.1.1.-), no gene assigned.

Lipid A-core biosynthesis (E. coli K-12)
- 3 H+ + kdo2-lipid a + ADP-L-glycero-D-manno-heptose => ADP + heptosyl-kdo2-lipidA in the cytosol. heptosyltransferase I (LPS core synthesis) (EC 2.4.-.-), no gene assigned.
- ADP-L-glycero-D-manno-heptose + heptosyl-kdo2-lipidA => ADP + heptosyl-heptosyl-kdo2-lipidA in the cytosol. heptosyltransferase II (LPS core synthesis) (EC 2.-.-.-), no gene assigned.

Cell wall biosynthesis
- Phosphate + 2 H+ + UMP + N-Acetyl-D-glucosamine => 2 H2O + UDP-N-acetylglucosamine in the cytosol. Tag O reaction for initiation of teichoic acid, no gene assigned.

Ascorbate and aldarate metabolism
- Pyruvate + Glycolaldehyde => 2-Dehydro-3-deoxy-L-pentonate in the cytosol. 2-dehydro-3-deoxy-L-pentonate glycolaldehyde-lyase (pyruvate-forming) (EC 4.1.2.18, 4.1.2.28), no gene assigned.
- 2-Dehydro-3-deoxy-L-pentonate => H2O + 2,5-Dioxopentanoate in the cytosol. 2-Dehydro-3-deoxy-L-arabinonate hydro-lyase (EC 4.2.1.141, 4.2.1.43), no gene assigned.

Teichoic acid biosynthesis
- Isopentenyldiphosphate + all-trans-Hexaprenyl diphosphate => PPi + H+ + all-trans-Heptaprenyl diphosphate in the cytosol. trans-hexaprenyltranstransferase (EC 2.5.1.-, 2.5.1.30), no gene assigned.

Glyoxylate and dicarboxylate metabolism
- Isocitrate => Succinate + Glyoxalate in the cytosol. isocitrate glyoxylate-lyase (succinate-forming) (EC 4.1.3.1), no gene assigned.

Sulfur metabolism
- NH3 + H+ + 2-Oxobutyrate + H2S => H2O + Homocysteine in the cytosol. L-homocysteine hydrogen-sulfide-lyase (deaminating; 2-oxobutanoate-forming) (EC 4.4.1.2), no gene assigned.

Pyridoxine Metabolism
- 2 H2O + 0.5 O2 + NH3 + Pyridoxal => 2 H2O2 + PM in the cytosol. pyridoxal oxidase, no gene assigned.

Alanine and Aspartate Metabolism
- NH3 + Pyruvate + FADH2 => H2O + FAD + H+ + D-Alanine in the cytosol. D-Amino acid dehydrogenase (EC 1.4.99.1), no gene assigned.

superpathway of branched chain amino acid biosynthesis
- NADPH + H+ + 2-Aceto-2-hydroxybutanoate => NADP + 2,3-Dihydroxy-3-methylvalerate in the cytosol. ketol-acid reductoisomerase (2-Acetolactate) (EC 1.1.1.86), no gene assigned.

Synthesis and degradation of ketone bodies
- Acetyl-CoA + Acetoacetate => HMG-CoA in the cytosol. (S)-3-hydroxy-3-methylglutaryl-CoA acetoacetate-lyase (acetyl-CoA-forming) (EC 4.1.3.4), no gene assigned.

hydrogen oxidation III (anaerobic, NADP)
- NADPH + H+ => NADP + H2 in the cytosol. hydrogen:NADP+ oxidoreductase (EC 1.12.1.3), no gene assigned.

beta-Alanine metabolism
- L-Alanine + 3-Oxopropanoate => Pyruvate + beta-Alanine in the cytosol. L-Alanine:3-oxopropanoate aminotransferase (EC 2.6.1.18), no gene assigned.

Pentose and glucuronate interconversions
- H2O + NADP + 2,5-Dioxopentanoate => NADPH + 2-Oxoglutarate + 2 H+ in the cytosol. 2,5-dioxopentanoate:NADP+ 5-oxidoreductase (EC 1.2.1.26, 1.2.1.3), no gene assigned.

Fatty Acid Metabolism
- 2 H2O + NADP + Octadecenoyl-CoA => NADPH + O2 + 2 H+ + strcoa in the cytosol. stearoyl-CoA desaturase (n-C18:0CoA -> n-C18:1CoA), no gene assigned.
- 7 NADH + PPi + AMP + 8 Acetyl-CoA + 2 H+ + 6 FADH2 => 7 H2O + ATP + 7 NAD + 8 CoA + 6 FAD + hexadecenoate in the cytosol. Fatty acid oxidation (n-C16:1), no gene assigned.

superpathway of (Kdo)2-lipid A biosynthesis
- D-Ribulose5-phosphate => D-Arabinose5-phosphate in the cytosol. D-arabinose-5-phosphate aldose-ketose-isomerase (EC 5.3.1.13), no gene assigned.

Tyrosine metabolism
- NH3 + 4-Coumarate => L-Tyrosine in the cytosol. L-tyrosine ammonia-lyase (trans-p-hydroxycinnamate-forming) (EC 4.3.1.23, 4.3.1.25), no gene assigned.

trehalose biosynthesis I
- UDP + Trehalose 6-phosphate => UDP-glucose + D-glucose-6-phosphate in the cytosol. UDPglucose:D-glucose-6-phosphate 1-alpha-D-glucosyltransferase (EC 2.4.1.15), no gene assigned.

L-lysine biosynthesis I
- Pyruvate + L-Aspartate4-semialdehyde => 2 H2O + H+ + Dihydrodipicolinate in the cytosol. L-Aspartate-4-semialdehyde hydro-lyase (adding pyruvate and cyclizing) (EC 4.2.1.52), no gene assigned.

L-malate degradation I
- CO2 + L-Lactate => H+ + L-Malate in the cytosol. malolactic enzyme (EC 4.1.1.101), no gene assigned.

Toluene degradation
- H2O + NADP + p-Hydroxybenzaldehyde => NADPH + 2 H+ + 4-Hydroxybenzoate in the cytosol. 4-Hydroxybenzaldehyde:NADP+ oxidoreductase (EC 1.2.1.7), no gene assigned.

Aminobenzoate degradation
- NAD + CO2 + NH3 + Catechol => NADH + O2 + 3 H+ + Anthranilate in the cytosol. Anthranilate,NADH:oxygen oxidoreductase (1,2-hydroxylating, deaminating, decarboxylating) (EC 1.14.12.1), no gene assigned.

Transport, Outer Membrane
- Cu2+ [extracellular space] + H+ [cytosol] => Cu2+ [cytosol] + H+ [extracellular space]. copper transport out via proton antiport, no gene assigned.

superpathway of purines degradation in plants
- NH3 + Xanthosine => H2O + H+ + Guanosine in the cytosol. Guanosine aminohydrolase (EC 3.5.4.15), no gene assigned.